Fatty acid synthesis in Acinetobacter pittii TG6411 (part 2 of 2)
Subsystem of AGORA2 Acinetobacter pittii TG6411, a genome-scale metabolic model of Acinetobacter pittii TG6411, version 2.01. It holds 136 reactions and 50 genes.

73. 10-methyl-3-hydroxy-dodecanoyl-ACP hydro-lyase, EC 4.2.1.59
   10-methyl-3-hydroxy-dodecanoyl-ACP → 10-methyl-trans-dodec-2-enoyl-ACP + H2O  (cytosol)

74. 10-methyl-trans-dodec-2-enoyl-ACPNAD+ oxidoreductase (A-specific), EC 1.3.1.9
   10-methyl-trans-dodec-2-enoyl-ACP + H+ + NADH → 10-methyl-dodecanoyl-ACP + NAD+  (cytosol)
   Genes: B801_RS0103810

75. 4-methyl-pentanoyl-ACPmalonyl-[acyl-carrier-protein] C-acyltransferase (decarboxylating), EC 2.3.1.41
   4-methyl-pentanoyl-ACP + H+ + Malonyl-[acyl-carrier protein] → 6-methyl-3-oxo-heptanoyl-ACP + acyl carrier protein + CO2  (cytosol)
   Genes: unknown gene and B801_RS0109075

76. 6-methyl-3-oxo-heptanoyl-ACPNADP+ oxidoreductase, EC 1.1.1.100
   6-methyl-3-oxo-heptanoyl-ACP + H+ + NADPH ⇌ 6-methyl-3-hydroxy-heptanoyl-ACP + NADP+  (cytosol)
   Genes: B801_RS0105605 or B801_RS0118940 or B801_RS0111110 or B801_RS0105860 or B801_RS0110415 or B801_RS0112255 or B801_RS0106795 or B801_RS0104695 or B801_RS0113375 or B801_RS0105925 or B801_RS0106310 or B801_RS0115755

77. 3-oxoacyl-[acyl-carrier-protein] synthase (n-C6:0), EC 2.3.1.41
   Butyryl-ACP (n-C4:0ACP) + H+ + Malonyl-[acyl-carrier protein] → 3-Oxohexanoyl-[acyl-carrier protein] + acyl carrier protein + CO2  (cytosol)
   Genes: (unknown gene and B801_RS0109075) or B801_RS0112465 or WP_002118029.1

78. 3-oxoacyl-[acyl-carrier-protein] reductase (n-C6:0), EC 1.1.1.100
   3-Oxohexanoyl-[acyl-carrier protein] + H+ + NADPH ⇌ (R)-3-Hydroxyhexanoyl-[acyl-carrier protein] + NADP+  (cytosol)
   Genes: B801_RS0105925 or B801_RS0106310 or B801_RS0115755 or B801_RS0104695 or B801_RS0113375 or B801_RS0110415 or B801_RS0106795 or B801_RS0112255 or B801_RS0118940 or B801_RS0105605 or B801_RS0111110 or B801_RS0105860

79. 3-hydroxyacyl-[acyl-carrier-protein] dehydratase (n-C6:0), EC 4.2.1.59
   (R)-3-Hydroxyhexanoyl-[acyl-carrier protein] → H2O + trans-Hex-2-enoyl-[acyl-carrier protein]  (cytosol)

80. enoyl-[acyl-carrier-protein] reductase (NADH) (n-C6:0), EC 1.3.1.9
   H+ + NADH + trans-Hex-2-enoyl-[acyl-carrier protein] → Hexanoyl-ACP (n-C6:0ACP) + NAD+  (cytosol)
   Genes: B801_RS0103810

81. 3-oxoacyl-[acyl-carrier-protein] synthase (n-C8:0), EC 2.3.1.41
   H+ + Hexanoyl-ACP (n-C6:0ACP) + Malonyl-[acyl-carrier protein] → 3-Oxooctanoyl-[acyl-carrier protein] + acyl carrier protein + CO2  (cytosol)
   Genes: (unknown gene and B801_RS0109075) or B801_RS0112465 or WP_002118029.1

82. 3-oxoacyl-[acyl-carrier-protein] reductase (n-C8:0), EC 1.1.1.100
   3-Oxooctanoyl-[acyl-carrier protein] + H+ + NADPH ⇌ (R)-3-Hydroxyoctanoyl-[acyl-carrier protein] + NADP+  (cytosol)
   Genes: B801_RS0110415 or B801_RS0106795 or B801_RS0112255 or B801_RS0105605 or B801_RS0118940 or B801_RS0111110 or B801_RS0105860 or B801_RS0106310 or B801_RS0115755 or B801_RS0105925 or B801_RS0113375 or B801_RS0104695

83. 3-hydroxyacyl-[acyl-carrier-protein] dehydratase (n-C8:0), EC 4.2.1.59
   (R)-3-Hydroxyoctanoyl-[acyl-carrier protein] → H2O + trans-Oct-2-enoyl-[acyl-carrier protein]  (cytosol)

84. enoyl-[acyl-carrier-protein] reductase (NADH) (n-C8:0), EC 1.3.1.9
   H+ + NADH + trans-Oct-2-enoyl-[acyl-carrier protein] → NAD+ + Octanoyl-ACP (n-C8:0ACP)  (cytosol)
   Genes: B801_RS0103810

85. 6-methyl-heptanoyl-ACPmalonyl-[acyl-carrier-protein] C-acyltransferase (decarboxylating), EC 2.3.1.41
   6-methyl-heptanoyl-ACP + H+ + Malonyl-[acyl-carrier protein] → 8-methyl-3-oxo-nonanoyl-ACP + acyl carrier protein + CO2  (cytosol)
   Genes: unknown gene and B801_RS0109075

86. 8-methyl-3-oxo-nonanoyl-ACPNADP+ oxidoreductase, EC 1.1.1.100
   8-methyl-3-oxo-nonanoyl-ACP + H+ + NADPH ⇌ 8-methyl-3-hydroxy-nonanoyl-ACP + NADP+  (cytosol)
   Genes: B801_RS0110415 or B801_RS0112255 or B801_RS0106795 or B801_RS0118940 or B801_RS0105605 or B801_RS0111110 or B801_RS0105860 or B801_RS0105925 or B801_RS0115755 or B801_RS0106310 or B801_RS0113375 or B801_RS0104695

87. 8-methyl-nonanoyl-ACPmalonyl-[acyl-carrier-protein] C-acyltransferase (decarboxylating), EC 2.3.1.41
   8-methyl-nonanoyl-ACP + H+ + Malonyl-[acyl-carrier protein] → 10-methyl-3-oxo-undecanoyl-ACP + acyl carrier protein + CO2  (cytosol)
   Genes: unknown gene and B801_RS0109075

88. 10-methyl-3-oxo-undecanoyl-ACPNADP+ oxidoreductase, EC 1.1.1.100
   10-methyl-3-oxo-undecanoyl-ACP + H+ + NADPH ⇌ 10-methyl-3-hydroxy-undecanoyl-ACP + NADP+  (cytosol)
   Genes: B801_RS0106795 or B801_RS0112255 or B801_RS0110415 or B801_RS0105860 or B801_RS0118940 or B801_RS0105605 or B801_RS0111110 or B801_RS0105925 or B801_RS0115755 or B801_RS0106310 or B801_RS0113375 or B801_RS0104695

89. beta-ketoacyl-ACP synthase, EC 2.3.1.41
   Acetyl-ACP + H+ + Malonyl-[acyl-carrier protein] → acyl carrier protein + Acetoacetyl-ACP + CO2  (cytosol)
   Genes: (unknown gene and B801_RS0109075) or B801_RS0112465 or WP_002118029.1

90. 3-oxoacyl-[acyl-carrier-protein] reductase (n-C4:0), EC 1.1.1.100
   Acetoacetyl-ACP + H+ + NADPH ⇌ (3R)-3-Hydroxyacyl-[acyl-carrier protein] + NADP+  (cytosol)
   Genes: B801_RS0106795 or B801_RS0112255 or B801_RS0110415 or B801_RS0105860 or B801_RS0111110 or B801_RS0118940 or B801_RS0105605 or B801_RS0106310 or B801_RS0115755 or B801_RS0105925 or B801_RS0104695 or B801_RS0113375

91. 3-hydroxyacyl-[acyl-carrier-protein] dehydratase (n-C4:0), EC 4.2.1.59
   (3R)-3-Hydroxyacyl-[acyl-carrier protein] → But-2-enoyl-[acyl-carrier protein] + H2O  (cytosol)

92. enoyl-[acyl-carrier-protein] reductase (NADH) (n-C4:0), EC 1.3.1.9
   But-2-enoyl-[acyl-carrier protein] + H+ + NADH → Butyryl-ACP (n-C4:0ACP) + NAD+  (cytosol)
   Genes: B801_RS0103810

93. 12-methyl-trans-tridec-2-enoyl-ACPNAD+ oxidoreductase (A-specific), EC 1.3.1.9
   12-methyl-trans-tridec-2-enoyl-ACP + H+ + NADH → 12-methyl-tridecanoyl-ACP + NAD+  (cytosol)
   Genes: B801_RS0103810

94. 14-methyl-trans-pentadec-2-enoyl-ACPNAD+ oxidoreductase (A-specific), EC 1.3.1.9
   14-methyl-trans-pentadec-2-enoyl-ACP + H+ + NADH → 14-methyl-pentadecanoyl-ACP + NAD+  (cytosol)
   Genes: B801_RS0103810

95. enoyl-[acyl-carrier-protein] reductase (NADH) (n-C16:0), EC 1.3.1.9
   H+ + NADH + trans-Hexadec-2-enoyl-[acyl-carrier protein] → NAD+ + Palmitoyl-ACP (n-C16:0ACP)  (cytosol)
   Genes: B801_RS0103810

96. 4-methyl-trans-pent-2-enoyl-ACPNAD+ oxidoreductase (A-specific), EC 1.3.1.9
   4-methyl-trans-pent-2-enoyl-ACP + H+ + NADH → 4-methyl-pentanoyl-ACP + NAD+  (cytosol)
   Genes: B801_RS0103810

97. 6-methyl-trans-hept-2-enoyl-ACPNAD+ oxidoreductase (A-specific), EC 1.3.1.9
   6-methyl-trans-hept-2-enoyl-ACP + H+ + NADH → 6-methyl-heptanoyl-ACP + NAD+  (cytosol)
   Genes: B801_RS0103810

98. 8-methyl-trans-non-2-enoyl-ACPNAD+ oxidoreductase (A-specific), EC 1.3.1.9
   8-methyl-trans-non-2-enoyl-ACP + H+ + NADH → 8-methyl-nonanoyl-ACP + NAD+  (cytosol)
   Genes: B801_RS0103810

99. 3-hydroxyacyl-CoA dehydratase (3-hydroxyisobutyryl-CoA), EC 4.2.1.17
   2-Methylprop-2-enoyl-CoA + H2O → (S)-3-Hydroxyisobutyryl-CoA  (cytosol)
   Genes: B801_RS0107265 or B801_RS0113345 or WP_017399921.1 or WP_017399124.1 or B801_RS0105795 or WP_017399138.1 or B801_RS0111645 or WP_017399040.1 or WP_017398697.1 or WP_017399179.1 or B801_RS0106510 or WP_017399134.1 or B801_RS0102750 or WP_017399743.1

100. 2-Methylprop-2-enoyl-CoA (2-Methylbut-2-enoyl-CoA), EC 4.2.1.17
   2-methylcrotonoyl-CoA(4-) + H2O ⇌ (2S,3S)-3-hydroxy-2-methylbutanoyl-CoA(4-)  (cytosol)
   Genes: (B801_RS0113345 or WP_017399921.1 or WP_017399124.1 or B801_RS0107265 or WP_017399134.1 or B801_RS0102750 or WP_017399743.1 or B801_RS0106510 or WP_017399040.1 or WP_017398697.1 or WP_017399179.1 or B801_RS0105795 or B801_RS0111645 or WP_017399138.1) or B801_RS0116395

101. 3-hydroxyacyl-CoA dehydrogenase (2-Methylacetoacetyl-CoA), EC 1.1.1.35
   (2S,3S)-3-hydroxy-2-methylbutanoyl-CoA(4-) + NAD+ ⇌ 2-methylacetoacetyl-CoA(4-) + H+ + NADH  (cytosol)
   Genes: ((WP_017399683.1 or WP_017399765.1 or B801_RS0116395 or WP_017399136.1 or B801_RS0106485 or B801_RS0102750 or WP_017400279.1 or B801_RS0100770 or B801_RS0111840) and B801_RS0116395) or WP_017385444.1 or (WP_017400279.1 or B801_RS0106485 or B801_RS0102750 or WP_017399136.1 or B801_RS0111840 or B801_RS0100770 or WP_017399683.1 or B801_RS0116395 or WP_017399765.1)

102. Fatty-Acid- Coenzyme A Ligase (Tetradecanoate), EC 6.2.1.3
   ATP + CoA + tetradecanoate (n-C14:0) → AMP + Diphosphate + Tetradecanoyl-CoA (n-C14:0CoA)  (cytosol)
   Genes: B801_RS0103225 or B801_RS0106385 or B801_RS0114980 or B801_RS0111590 or B801_RS0111575 or WP_002121274.1

103. C160 Fatty Acid Activation, EC 6.2.1.3
   ATP + CoA + Hexadecanoate (n-C16:0) → AMP + Palmitoyl-CoA (n-C16:0CoA) + Diphosphate  (cytosol)
   Genes: B801_RS0114980 or B801_RS0106385 or B801_RS0103225 or WP_002121274.1 or B801_RS0111575 or B801_RS0111590

104. Fatty-Acid- Coenzyme A Ligase (Hexadecenoate)
   ATP + CoA + Hexadecenoate (n-C16:1) ⇌ AMP + Hexadecenoyl-CoA (n-C16:1CoA) + Diphosphate  (cytosol)
   Genes: WP_002121274.1 or B801_RS0111575 or B801_RS0111590 or B801_RS0114980 or B801_RS0106385 or B801_RS0103225

105. C180 Fatty Acid Activation, EC 6.2.1.3
   ATP + CoA + octadecanoate (n-C18:0) → AMP + Diphosphate + Stearoyl-CoA (n-C18:0CoA)  (cytosol)
   Genes: B801_RS0103225 or B801_RS0106385 or B801_RS0114980 or B801_RS0111590 or B801_RS0111575 or WP_002121274.1

106. C181 Fatty Acid Activation, EC 6.2.1.3
   ATP + CoA + octadecenoate (n-C18:1) → AMP + Octadecenoyl-CoA (n-C18:1CoA) + Diphosphate  (cytosol)
   Genes: B801_RS0114980 or B801_RS0106385 or B801_RS0103225 or WP_002121274.1 or B801_RS0111575 or B801_RS0111590

107. fatty-acid--CoA ligase (ANTEISO15), EC 6.2.1.3
   ATP + CoA + Fatty acid (Anteiso-C15:0) ⇌ fa4coa,Anteiso-C15:0 CoA Anteisopentadecanoyl-CoA + AMP + Diphosphate  (cytosol)
   Genes: B801_RS0114980 or B801_RS0106385 or B801_RS0103225 or WP_002121274.1 or B801_RS0111575 or B801_RS0111590

108. fatty-acid--CoA ligase (ANTEISO17), EC 6.2.1.3
   ATP + CoA + Fatty acid (Anteiso-C17:0) ⇌ fa12coa,Anteiso-C17:0 CoA Anteisoheptadecanoyl-CoA + AMP + Diphosphate  (cytosol)
   Genes: B801_RS0114980 or B801_RS0103225 or B801_RS0106385 or WP_002121274.1 or B801_RS0111590 or B801_RS0111575

109. fatty-acid--CoA ligase (ISO14), EC 6.2.1.3
   ATP + CoA + Fatty acid (Iso-C14:0) ⇌ AMP + fa1coa,Iso-C14:0 CoA Isotetradecanoyl-CoA + Diphosphate  (cytosol)
   Genes: WP_002121274.1 or B801_RS0111590 or B801_RS0111575 or B801_RS0114980 or B801_RS0103225 or B801_RS0106385

110. fatty-acid--CoA ligase (ISO15), EC 6.2.1.3
   ATP + CoA + Fatty acid (Iso-C15:0) ⇌ AMP + fa3coa,Iso-C15:0 CoA Isopentadecanoyl-CoA + Diphosphate  (cytosol)
   Genes: B801_RS0106385 or B801_RS0103225 or B801_RS0114980 or B801_RS0111575 or B801_RS0111590 or WP_002121274.1

111. fatty-acid--CoA ligase (ISO16), EC 6.2.1.3
   ATP + CoA + Fatty acid (iso-C16:0) ⇌ AMP + fa6coa,Iso-C16:0 CoA Isohexadecanoyl-CoA + Diphosphate  (cytosol)
   Genes: B801_RS0111575 or B801_RS0111590 or WP_002121274.1 or B801_RS0106385 or B801_RS0103225 or B801_RS0114980

112. fatty-acid--CoA ligase (ISO17), EC 6.2.1.3
   ATP + CoA + Fatty acid (Iso-C17:0) ⇌ AMP + fa11coa, Iso-C17:0 CoA Isoheptadecanoyl-CoA + Diphosphate  (cytosol)
   Genes: WP_002121274.1 or B801_RS0111590 or B801_RS0111575 or B801_RS0114980 or B801_RS0103225 or B801_RS0106385

113. 3-hydroxyacyl-CoA dehydrogenase (acetoacetyl-CoA), EC 1.1.1.35
   Acetoacetyl-CoA + H+ + NADH ⇌ (S)-3-hydroxybutanoyl-CoA(4-) + NAD+  (cytosol)
   Genes: (B801_RS0116395 and (B801_RS0116395 or WP_017399765.1 or WP_017399683.1 or B801_RS0111840 or B801_RS0100770 or WP_017400279.1 or B801_RS0102750 or B801_RS0106485 or WP_017399136.1)) or (WP_017399136.1 or B801_RS0102750 or B801_RS0106485 or WP_017400279.1 or B801_RS0100770 or B801_RS0111840 or WP_017399683.1 or WP_017399765.1 or B801_RS0116395)

114. 3-hydroxyacyl-CoA dehydratase (3-hydroxybutanoyl-CoA), EC 4.2.1.17
   (S)-3-hydroxybutanoyl-CoA(4-) ⇌ crotonoyl-CoA(4-) + H2O  (cytosol)
   Genes: WP_017399134.1 or WP_017399743.1 or B801_RS0102750 or B801_RS0106510 or WP_017398697.1 or WP_017399040.1 or WP_017399179.1 or B801_RS0105795 or WP_017399138.1 or B801_RS0111645 or B801_RS0113345 or WP_017399124.1 or WP_017399921.1 or B801_RS0107265

115. 3-hydroxyacyl-CoA dehydrogenase (3-oxohexanoyl-CoA), EC 1.1.1.35
   3-Oxohexanoyl-CoA + H+ + NADH ⇌ (S)-3-Hydroxyhexanoyl-CoA + NAD+  (cytosol)
   Genes: ((WP_017399136.1 or B801_RS0102750 or B801_RS0106485 or WP_017400279.1 or B801_RS0100770 or B801_RS0111840 or WP_017399683.1 or WP_017399765.1 or B801_RS0116395) and B801_RS0116395) or (WP_017399683.1 or WP_017399765.1 or B801_RS0116395 or WP_017399136.1 or B801_RS0102750 or B801_RS0106485 or WP_017400279.1 or B801_RS0100770 or B801_RS0111840)

116. 3-hydroxyacyl-CoA dehydrogenase (3-oxooctanoyl-CoA), EC 1.1.1.35
   3-Oxooctanoyl-CoA + H+ + NADH ⇌ (S)-3-Hydroxyoctanoyl-CoA + NAD+  (cytosol)
   Genes: (B801_RS0116395 and (WP_017400279.1 or WP_017399136.1 or B801_RS0106485 or B801_RS0102750 or B801_RS0100770 or B801_RS0111840 or WP_017399683.1 or B801_RS0116395 or WP_017399765.1)) or (WP_017399765.1 or B801_RS0116395 or WP_017399683.1 or B801_RS0111840 or B801_RS0100770 or B801_RS0102750 or B801_RS0106485 or WP_017399136.1 or WP_017400279.1)

117. 3-hydroxyacyl-CoA dehydratase (3-hydroxyoctanoyl-CoA), EC 4.2.1.17
   (S)-3-Hydroxyoctanoyl-CoA ⇌ H2O + trans-Oct-2-enoyl-CoA  (cytosol)
   Genes: WP_017399124.1 or WP_017399921.1 or B801_RS0113345 or B801_RS0107265 or WP_017399179.1 or WP_017399040.1 or WP_017398697.1 or B801_RS0111645 or WP_017399138.1 or B801_RS0105795 or B801_RS0102750 or WP_017399743.1 or WP_017399134.1 or B801_RS0106510

118. acyl-CoA dehydrogenase (octanoyl-CoA), reversed, EC 1.3.8.7, 1.3.8.8
   H+ + NADH + trans-Oct-2-enoyl-CoA → NAD+ + Octanoyl-CoA (n-C8:0CoA)  (cytosol)
   Genes: B801_RS0110350

119. 3-hydroxyacyl-CoA dehydrogenase (3-oxodecanoyl-CoA), EC 1.1.1.35
   3-Oxodecanoyl-CoA + H+ + NADH ⇌ (S)-3-Hydroxydecanoyl-CoA + NAD+  (cytosol)
   Genes: (B801_RS0116395 and (B801_RS0116395 or WP_017399765.1 or WP_017399683.1 or B801_RS0100770 or B801_RS0111840 or WP_017400279.1 or WP_017399136.1 or B801_RS0106485 or B801_RS0102750)) or (WP_017399136.1 or B801_RS0102750 or B801_RS0106485 or WP_017400279.1 or B801_RS0100770 or B801_RS0111840 or WP_017399683.1 or WP_017399765.1 or B801_RS0116395)

120. 3-hydroxyacyl-CoA dehydratase (3-hydroxydecanoyl-CoA), EC 4.2.1.17
   (S)-3-Hydroxydecanoyl-CoA ⇌ trans-Dec-2-enoyl-CoA + H2O  (cytosol)
   Genes: B801_RS0107265 or WP_017399921.1 or WP_017399124.1 or B801_RS0113345 or WP_017399138.1 or B801_RS0111645 or B801_RS0105795 or WP_017399179.1 or WP_017399040.1 or WP_017398697.1 or B801_RS0106510 or WP_017399743.1 or B801_RS0102750 or WP_017399134.1

121. acyl-CoA dehydrogenase (decanoyl-CoA), reversed, EC 1.3.8.7, 1.3.8.8
   trans-Dec-2-enoyl-CoA + H+ + NADH → Decanoyl-CoA (n-C10:0CoA) + NAD+  (cytosol)
   Genes: B801_RS0110350

122. 3-hydroxyacyl-CoA dehydrogenase (3-oxododecanoyl-CoA), EC 1.1.1.35
   3-Oxododecanoyl-CoA + H+ + NADH ⇌ (S)-3-Hydroxydodecanoyl-CoA + NAD+  (cytosol)
   Genes: (B801_RS0116395 and (WP_017399136.1 or B801_RS0106485 or B801_RS0102750 or WP_017400279.1 or B801_RS0100770 or B801_RS0111840 or WP_017399683.1 or WP_017399765.1 or B801_RS0116395)) or (WP_017399683.1 or WP_017399765.1 or B801_RS0116395 or WP_017399136.1 or B801_RS0106485 or B801_RS0102750 or WP_017400279.1 or B801_RS0100770 or B801_RS0111840)

123. 3-hydroxyacyl-CoA dehydratase (3-hydroxydodecanoyl-CoA), EC 4.2.1.17
   (S)-3-Hydroxydodecanoyl-CoA ⇌ trans-Dodec-2-enoyl-CoA + H2O  (cytosol)
   Genes: WP_017399743.1 or B801_RS0102750 or WP_017399134.1 or B801_RS0106510 or WP_017399179.1 or WP_017399040.1 or WP_017398697.1 or B801_RS0111645 or WP_017399138.1 or B801_RS0105795 or WP_017399921.1 or WP_017399124.1 or B801_RS0113345 or B801_RS0107265

124. acyl-CoA dehydrogenase (dodecanoyl-CoA), reversed, EC 1.3.8.7, 1.3.8.8
   trans-Dodec-2-enoyl-CoA + H+ + NADH → Dodecanoyl-CoA (n-C12:0CoA) + NAD+  (cytosol)
   Genes: B801_RS0110350

125. 3-hydroxyacyl-CoA dehydrogenase (3-oxotetradecanoyl-CoA), EC 1.1.1.35
   3-Oxotetradecanoyl-CoA + H+ + NADH ⇌ (S)-3-Hydroxytetradecanoyl-CoA + NAD+  (cytosol)
   Genes: (B801_RS0116395 and (B801_RS0111840 or B801_RS0100770 or B801_RS0102750 or B801_RS0106485 or WP_017399136.1 or WP_017400279.1 or WP_017399765.1 or B801_RS0116395 or WP_017399683.1)) or (WP_017399683.1 or B801_RS0116395 or WP_017399765.1 or WP_017400279.1 or WP_017399136.1 or B801_RS0106485 or B801_RS0102750 or B801_RS0100770 or B801_RS0111840)

126. 3-hydroxyacyl-CoA dehydratase (3-hydroxytetradecanoyl-CoA), EC 4.2.1.17
   (S)-3-Hydroxytetradecanoyl-CoA ⇌ H2O + trans-Tetradec-2-enoyl-CoA  (cytosol)
   Genes: B801_RS0106510 or WP_017399743.1 or B801_RS0102750 or WP_017399134.1 or B801_RS0111645 or WP_017399138.1 or B801_RS0105795 or WP_017399179.1 or WP_017398697.1 or WP_017399040.1 or B801_RS0107265 or WP_017399921.1 or WP_017399124.1 or B801_RS0113345

127. acyl-CoA dehydrogenase (tetradecanoyl-CoA), reversed, EC 1.3.8.7, 1.3.8.8
   H+ + NADH + trans-Tetradec-2-enoyl-CoA → NAD+ + Tetradecanoyl-CoA (n-C14:0CoA)  (cytosol)
   Genes: B801_RS0110350

128. 3-hydroxyacyl-CoA dehydrogenase (3-oxohexadecanoyl-CoA), EC 1.1.1.35
   3-oxopalmitoyl-CoA(4-) + H+ + NADH ⇌ (S)-3-Hydroxyhexadecanoyl-CoA + NAD+  (cytosol)
   Genes: ((WP_017399136.1 or B801_RS0106485 or B801_RS0102750 or WP_017400279.1 or B801_RS0100770 or B801_RS0111840 or WP_017399683.1 or WP_017399765.1 or B801_RS0116395) and B801_RS0116395) or (WP_017400279.1 or B801_RS0106485 or B801_RS0102750 or WP_017399136.1 or B801_RS0111840 or B801_RS0100770 or WP_017399683.1 or B801_RS0116395 or WP_017399765.1)

129. 3-hydroxyacyl-CoA dehydratase (3-hydroxyhexadecanoyl-CoA), EC 4.2.1.17
   (S)-3-Hydroxyhexadecanoyl-CoA ⇌ H2O + trans-Hexadec-2-enoyl-CoA  (cytosol)
   Genes: B801_RS0113345 or WP_017399921.1 or WP_017399124.1 or B801_RS0107265 or WP_017398697.1 or WP_017399040.1 or WP_017399179.1 or B801_RS0105795 or WP_017399138.1 or B801_RS0111645 or WP_017399134.1 or B801_RS0102750 or WP_017399743.1 or B801_RS0106510

130. acyl-CoA dehydrogenase (hexadecanoyl-CoA), irreversible, EC 1.3.8.7, 1.3.8.8
   H+ + trans-Hexadec-2-enoyl-CoA + NADH → NAD+ + Palmitoyl-CoA (n-C16:0CoA)  (cytosol)
   Genes: B801_RS0110350

131. 3-hydroxyadipyl-CoA dehydrogenase (NADH), EC 1.1.1.35
   (3S)-3-Hydroxyadipyl-CoA + NAD+ → H+ + NADH + 3-Oxoadipyl-CoA  (cytosol)
   Genes: ((B801_RS0111840 or B801_RS0100770 or B801_RS0102750 or B801_RS0106485 or WP_017399136.1 or WP_017400279.1 or WP_017399765.1 or B801_RS0116395 or WP_017399683.1) and B801_RS0116395) or (B801_RS0102750 or B801_RS0106485 or WP_017399136.1 or WP_017400279.1 or B801_RS0111840 or B801_RS0100770 or WP_017399683.1 or WP_017399765.1 or B801_RS0116395)

132. Palmitoyl Coenzyme A Hydrolase
   docosanoylcoa + H2O ⇌ CoA + Behenic acid + H+  (cytosol)
   Genes: WP_000402510.1 or B801_RS0104075 or B801_RS0114460 or WP_017400075.1

133. Palmitoyl Coenzyme A Hydrolase, EC 3.1.2.2
   H2O + tetracosanoyl-CoA (n-C24:0CoA) ⇌ CoA + H+ + lignocerate  (cytosol)
   Genes: WP_017400075.1 or B801_RS0114460 or B801_RS0104075 or WP_000402510.1

134. RE3237
   H2O + nervonyl coenzyme A ⇌ CoA + H+ + nervonate  (cytosol)
   Genes: B801_RS0104075 or B801_RS0114460 or WP_000402510.1 or WP_017400075.1

135. RE3238
   11-cis-eicosenoyl-CoA + H2O ⇌ Eicosenoic acid + CoA + H+  (cytosol)
   Genes: B801_RS0114460 or B801_RS0104075 or WP_000402510.1 or WP_017400075.1

136. RE3239
   cis-13-docosenoyl-CoA + H2O ⇌ CoA + docosenoic acid (C22:1) + H+  (cytosol)
   Genes: WP_017400075.1 or B801_RS0114460 or B801_RS0104075 or WP_000402510.1